One subsystem of AGORA2 Shigella flexneri K 315, a genome-scale metabolic model of Shigella flexneri K 315, version 2.01: 1034 reactions (part 2 of 5).

193. AM1c-glucuronide (cyclosporine) diffusion extracellular to periplasm
   AM1c-glucuronide (cyclosporine) [extracellular space] <-> AM1c-glucuronide (cyclosporine) [periplasm]

194. Glucuronate transport in via proton symport AM1c-glucuronide (cyclosporine), periplasmatic
   AM1c-glucuronide (cyclosporine) [periplasm] + H+ [periplasm] -> AM1c-glucuronide (cyclosporine) [cytosol] + H+ [cytosol]

195. N-(4-Hydroxyphenyl)Propanamide Glucuronide (AM5 Glucuronide) diffusion extracellular to periplasm
   N-(4-Hydroxyphenyl)Propanamide Glucuronide (AM5 Glucuronide) [extracellular space] <-> N-(4-Hydroxyphenyl)Propanamide Glucuronide (AM5 Glucuronide) [periplasm]

196. Glucuronate transport in via proton symport N-(4-Hydroxyphenyl)Propanamide Glucuronide (AM5 Glucuronide), periplasmatic
   N-(4-Hydroxyphenyl)Propanamide Glucuronide (AM5 Glucuronide) [periplasm] + H+ [periplasm] -> N-(4-Hydroxyphenyl)Propanamide Glucuronide (AM5 Glucuronide) [cytosol] + H+ [cytosol]

197. beta-glucuronidase reaction product export N-(4-Hydroxyphenyl)Propanamide (AM5), periplasmatic
   N-(4-Hydroxyphenyl)Propanamide (AM5) [cytosol] -> N-(4-Hydroxyphenyl)Propanamide (AM5) [periplasm]

198. N-(4-Hydroxyphenyl)Propanamide (AM5) diffusion extracellular to periplasm
   N-(4-Hydroxyphenyl)Propanamide (AM5) [extracellular space] <-> N-(4-Hydroxyphenyl)Propanamide (AM5) [periplasm]

199. Desmethylnoralfentanil Glucuronide (AM6 Glucuronide) diffusion extracellular to periplasm
   Desmethylnoralfentanil Glucuronide (AM6 Glucuronide) [extracellular space] <-> Desmethylnoralfentanil Glucuronide (AM6 Glucuronide) [periplasm]

200. Glucuronate transport in via proton symport Desmethylnoralfentanil Glucuronide (AM6 Glucuronide), periplasmatic
   Desmethylnoralfentanil Glucuronide (AM6 Glucuronide) [periplasm] + H+ [periplasm] -> Desmethylnoralfentanil Glucuronide (AM6 Glucuronide) [cytosol] + H+ [cytosol]

201. beta-glucuronidase reaction product export Desmethylnoralfentanil (AM6), periplasmatic
   Desmethylnoralfentanil (AM6) [cytosol] -> Desmethylnoralfentanil (AM6) [periplasm]

202. Desmethylnoralfentanil (AM6) diffusion extracellular to periplasm
   Desmethylnoralfentanil (AM6) [extracellular space] <-> Desmethylnoralfentanil (AM6) [periplasm]

203. Carboxylamiodarone Glucuronide (M19) diffusion extracellular to periplasm
   Carboxylamiodarone Glucuronide (M19) [extracellular space] <-> Carboxylamiodarone Glucuronide (M19) [periplasm]

204. Glucuronate transport in via proton symport Carboxylamiodarone Glucuronide (M19), periplasmatic
   Carboxylamiodarone Glucuronide (M19) [periplasm] + H+ [periplasm] -> Carboxylamiodarone Glucuronide (M19) [cytosol] + H+ [cytosol]

205. beta-glucuronidase reaction product export Carboxylamiodarone (M12), periplasmatic
   Carboxylamiodarone (M12) [cytosol] -> Carboxylamiodarone (M12) [periplasm]

206. Carboxylamiodarone (M12) diffusion extracellular to periplasm
   Carboxylamiodarone (M12) [extracellular space] <-> Carboxylamiodarone (M12) [periplasm]

207. Amiodarone Glucuronide (M16) diffusion extracellular to periplasm
   Amiodarone Glucuronide (M16) [extracellular space] <-> Amiodarone Glucuronide (M16) [periplasm]

208. Glucuronate transport in via proton symport Amiodarone Glucuronide (M16), periplasmatic
   Amiodarone Glucuronide (M16) [periplasm] + H+ [periplasm] -> Amiodarone Glucuronide (M16) [cytosol] + H+ [cytosol]

209. beta-glucuronidase reaction product export Amiodarone, periplasmatic
   Amiodarone [cytosol] -> Amiodarone [periplasm]

210. Amiodarone diffusion extracellular to periplasm
   Amiodarone [extracellular space] <-> Amiodarone [periplasm]

211. Amantadine M6 Glucuronide diffusion extracellular to periplasm
   Amantadine M6 Glucuronide [extracellular space] <-> Amantadine M6 Glucuronide [periplasm]

212. Glucuronate transport in via proton symport Amantadine M6 Glucuronide, periplasmatic
   Amantadine M6 Glucuronide [periplasm] + H+ [periplasm] -> Amantadine M6 Glucuronide [cytosol] + H+ [cytosol]

213. beta-glucuronidase reaction product export Oxidation Product Of M3 M6, periplasmatic
   Oxidation Product Of M3 M6 [cytosol] -> Oxidation Product Of M3 M6 [periplasm]

214. Oxidation Product Of M3 M6 diffusion extracellular to periplasm
   Oxidation Product Of M3 M6 [extracellular space] <-> Oxidation Product Of M3 M6 [periplasm]

215. 4-Aminobenzoylglycine Glucuronide diffusion extracellular to periplasm
   4-Aminobenzoylglycine Glucuronide [extracellular space] <-> 4-Aminobenzoylglycine Glucuronide [periplasm]

216. Glucuronate transport in via proton symport 4-Aminobenzoylglycine Glucuronide, periplasmatic
   4-Aminobenzoylglycine Glucuronide [periplasm] + H+ [periplasm] -> 4-Aminobenzoylglycine Glucuronide [cytosol] + H+ [cytosol]

217. beta-glucuronidase reaction product export 4-Aminobenzoylglycine, periplasmatic
   4-Aminobenzoylglycine [cytosol] -> 4-Aminobenzoylglycine [periplasm]

218. 4-Aminobenzoylglycine diffusion extracellular to periplasm
   4-Aminobenzoylglycine [extracellular space] <-> 4-Aminobenzoylglycine [periplasm]

219. 7-Amino Nitrozepam diffusion extracellular to periplasm
   7-Amino Nitrozepam [extracellular space] <-> 7-Amino Nitrozepam [periplasm]

220. L-arabinose diffusion extracellular to periplasm
   L-arabinose [extracellular space] <-> L-arabinose [periplasm]

221. L-arabinose transport via ABC system, periplasmatic, EC 3.6.3.17
   L-arabinose [periplasm] + ATP [cytosol] + H2O [cytosol] -> ADP [cytosol] + L-arabinose [cytosol] + H+ [cytosol] + phosphate [cytosol]

222. Arbutin diffusion extracellular to periplasm
   Arbutin [extracellular space] <-> Arbutin [periplasm]

223. arbutin transport via PEP:Pyr PTS, periplasmatic
   Arbutin [periplasm] + Phosphoenolpyruvate [cytosol] -> Arbutin 6-phosphate [cytosol] + Pyruvate [cytosol]

224. L-arginine diffusion extracellular to periplasm
   L-arginine [extracellular space] <-> L-arginine [periplasm]

225. Y+Lat2 Utilized Transport, periplasmatic
   L-arginine [periplasm] + Ornithine [cytosol] <-> L-arginine [cytosol] + Ornithine [periplasm]

226. ornithine transport via ABC system, periplasmatic, EC 3.6.3.21
   ATP [cytosol] + H2O [cytosol] + Ornithine [periplasm] -> ADP [cytosol] + H+ [cytosol] + Ornithine [cytosol] + phosphate [cytosol]

227. putrescine/ornithine antiporter, periplasmatic
   Ornithine [cytosol] + Putrescine [periplasm] <-> Ornithine [periplasm] + Putrescine [cytosol]

228. Ornithine diffusion extracellular to periplasm
   Ornithine [extracellular space] <-> Ornithine [periplasm]

229. arsenite diffusion extracellular to periplasm
   arsenite [extracellular space] <-> arsenite [periplasm]

230. arsenite transport via diffusion, periplasmatic
   arsenite [periplasm] <-> arsenite [cytosol]

231. arsenate diffusion extracellular to periplasm
   arsenate [extracellular space] <-> arsenate [periplasm]

232. Arsenate transport via permease, periplasmatic
   arsenate [periplasm] <-> arsenate [cytosol]

233. L-aspartate diffusion extracellular to periplasm
   L-aspartate [extracellular space] <-> L-aspartate [periplasm]

234. Aspartate transport via proton symport (2 H) irreversible, periplasmatic
   L-aspartate [periplasm] + 2 H+ [periplasm] -> L-aspartate [cytosol] + 2 H+ [cytosol]

235. L-asparate transport via proton symport (3 H), periplasmatic
   L-aspartate [periplasm] + 3 H+ [periplasm] -> L-aspartate [cytosol] + 3 H+ [cytosol]

236. L-aspartate transport in via proton symport, periplasmatic
   L-aspartate [periplasm] + H+ [periplasm] -> L-aspartate [cytosol] + H+ [cytosol]

237. beta-glucuronidase reaction product export atorvastatin-acid, periplasmatic
   atorvastatin-acid [cytosol] -> atorvastatin-acid [periplasm]

238. atorvastatin-acid diffusion extracellular to periplasm
   atorvastatin-acid [extracellular space] <-> atorvastatin-acid [periplasm]

239. atorvastatin-acyl-glucuronide / G2 diffusion extracellular to periplasm
   atorvastatin-acyl-glucuronide / G2 [extracellular space] <-> atorvastatin-acyl-glucuronide / G2 [periplasm]

240. Glucuronate transport in via proton symport atorvastatin-acyl-glucuronide / G2, periplasmatic
   atorvastatin-acyl-glucuronide / G2 [periplasm] + H+ [periplasm] -> atorvastatin-acyl-glucuronide / G2 [cytosol] + H+ [cytosol]

241. atorvastatin-ether-glucuronide -G1 diffusion extracellular to periplasm
   atorvastatin-ether-glucuronide -G1 [extracellular space] <-> atorvastatin-ether-glucuronide -G1 [periplasm]

242. Glucuronate transport in via proton symport atorvastatin-ether-glucuronide -G1, periplasmatic
   atorvastatin-ether-glucuronide -G1 [periplasm] + H+ [periplasm] -> atorvastatin-ether-glucuronide -G1 [cytosol] + H+ [cytosol]

243. atorvastatin-lactone-ether-glucuronide / G3 diffusion extracellular to periplasm
   atorvastatin-lactone-ether-glucuronide / G3 [extracellular space] <-> atorvastatin-lactone-ether-glucuronide / G3 [periplasm]

244. Glucuronate transport in via proton symport atorvastatin-lactone-ether-glucuronide / G3, periplasmatic
   atorvastatin-lactone-ether-glucuronide / G3 [periplasm] + H+ [periplasm] -> atorvastatin-lactone-ether-glucuronide / G3 [cytosol] + H+ [cytosol]

245. beta-glucuronidase reaction product export atorvastatin-lactone, periplasmatic
   atorvastatin-lactone [cytosol] -> atorvastatin-lactone [periplasm]

246. atorvastatin-lactone diffusion extracellular to periplasm
   atorvastatin-lactone [extracellular space] <-> atorvastatin-lactone [periplasm]

247. Bis-(P-Hydroxy-Phenyl)-Pyridyl-2-Methane Glucuronide diffusion extracellular to periplasm
   Bis-(P-Hydroxy-Phenyl)-Pyridyl-2-Methane Glucuronide [extracellular space] <-> Bis-(P-Hydroxy-Phenyl)-Pyridyl-2-Methane Glucuronide [periplasm]

248. Glucuronate transport in via proton symport Bis-(P-Hydroxy-Phenyl)-Pyridyl-2-Methane Glucuronide, periplasmatic
   Bis-(P-Hydroxy-Phenyl)-Pyridyl-2-Methane Glucuronide [periplasm] + H+ [periplasm] -> Bis-(P-Hydroxy-Phenyl)-Pyridyl-2-Methane Glucuronide [cytosol] + H+ [cytosol]

249. beta-glucuronidase reaction product export (Bis-(P-Hydroxyphenyl)-Pyridyl-2-Methane, periplasmatic
   (Bis-(P-Hydroxyphenyl)-Pyridyl-2-Methane [cytosol] -> (Bis-(P-Hydroxyphenyl)-Pyridyl-2-Methane [periplasm]

250. (Bis-(P-Hydroxyphenyl)-Pyridyl-2-Methane diffusion extracellular to periplasm
   (Bis-(P-Hydroxyphenyl)-Pyridyl-2-Methane [extracellular space] <-> (Bis-(P-Hydroxyphenyl)-Pyridyl-2-Methane [periplasm]

251. beta-glucuronidase reaction product export BILR 355, periplasmatic
   BILR 355 [cytosol] -> BILR 355 [periplasm]

252. BILR 355 diffusion extracellular to periplasm
   BILR 355 [extracellular space] <-> BILR 355 [periplasm]

253. BILR M10 diffusion extracellular to periplasm
   BILR M10 [extracellular space] <-> BILR M10 [periplasm]

254. Glucuronate transport in via proton symport BILR M10, periplasmatic
   BILR M10 [periplasm] + H+ [periplasm] -> BILR M10 [cytosol] + H+ [cytosol]

255. BILR M12 diffusion extracellular to periplasm
   BILR M12 [extracellular space] <-> BILR M12 [periplasm]

256. Glucuronate transport in via proton symport BILR M12, periplasmatic
   BILR M12 [periplasm] + H+ [periplasm] -> BILR M12 [cytosol] + H+ [cytosol]

257. beta-glucuronidase reaction product export BILR M14, periplasmatic
   BILR M14 [cytosol] -> BILR M14 [periplasm]

258. BILR M14 diffusion extracellular to periplasm
   BILR M14 [extracellular space] <-> BILR M14 [periplasm]

259. BILR M15 diffusion extracellular to periplasm
   BILR M15 [extracellular space] <-> BILR M15 [periplasm]

260. Glucuronate transport in via proton symport BILR M15, periplasmatic
   BILR M15 [periplasm] + H+ [periplasm] -> BILR M15 [cytosol] + H+ [cytosol]

261. BILR M16 diffusion extracellular to periplasm
   BILR M16 [extracellular space] <-> BILR M16 [periplasm]

262. Glucuronate transport in via proton symport BILR M16, periplasmatic
   BILR M16 [periplasm] + H+ [periplasm] -> BILR M16 [cytosol] + H+ [cytosol]

263. beta-glucuronidase reaction product export BILR M7, periplasmatic
   BILR M7 [cytosol] -> BILR M7 [periplasm]

264. BILR M7 diffusion extracellular to periplasm
   BILR M7 [extracellular space] <-> BILR M7 [periplasm]

265. Bosentan Glucuronide diffusion extracellular to periplasm
   Bosentan Glucuronide [extracellular space] <-> Bosentan Glucuronide [periplasm]

266. Glucuronate transport in via proton symport Bosentan Glucuronide, periplasmatic
   Bosentan Glucuronide [periplasm] + H+ [periplasm] -> Bosentan Glucuronide [cytosol] + H+ [cytosol]

267. beta-glucuronidase reaction product export Bosentan, periplasmatic
   Bosentan [cytosol] -> Bosentan [periplasm]

268. Bosentan diffusion extracellular to periplasm
   Bosentan [extracellular space] <-> Bosentan [periplasm]

269. Biotin diffusion extracellular to periplasm
   Biotin [extracellular space] <-> Biotin [periplasm]

270. Biotin uptake via permease (reversible), periplasmatic
   Biotin [periplasm] <-> Biotin [cytosol]

271. butanesulfonate diffusion extracellular to periplasm
   butanesulfonate [extracellular space] <-> butanesulfonate [periplasm]

272. butanesulfonate transport via ABC system, periplasmatic
   ATP [cytosol] + butanesulfonate [periplasm] + H2O [cytosol] -> ADP [cytosol] + butanesulfonate [cytosol] + H+ [cytosol] + phosphate [cytosol]

273. Benzamide transport via proton symport, periplasm
   Benzamide [periplasm] + H+ [periplasm] <-> Benzamide [cytosol] + H+ [cytosol]

274. Benzoic Acid Glucuronide diffusion extracellular to periplasm
   Benzoic Acid Glucuronide [extracellular space] <-> Benzoic Acid Glucuronide [periplasm]

275. Glucuronate transport in via proton symport Benzoic Acid Glucuronide, periplasmatic
   Benzoic Acid Glucuronide [periplasm] + H+ [periplasm] -> Benzoic Acid Glucuronide [cytosol] + H+ [cytosol]

276. beta-glucuronidase reaction product export Benzoate, periplasmatic
   benzoate [cytosol] -> benzoate [periplasm]

277. benzoate diffusion extracellular to periplasm
   benzoate [extracellular space] <-> benzoate [periplasm]

278. calcium(2+) diffusion extracellular to periplasm, EC 3.6.3.8
   calcium(2+) [extracellular space] <-> calcium(2+) [periplasm]

279. Calcium transport via proton antiport, irreversible, periplasmatic
   calcium(2+) [periplasm] + H+ [cytosol] -> calcium(2+) [cytosol] + H+ [periplasm]

280. S-carboxy ibuprofen glucuronide diffusion extracellular to periplasm
   S-carboxy ibuprofen glucuronide [extracellular space] <-> S-carboxy ibuprofen glucuronide [periplasm]

281. Glucuronate transport in via proton symport (in),S-carboxy ibuprofen glucuronide, periplasmatic
   S-carboxy ibuprofen glucuronide [periplasm] + H+ [periplasm] -> S-carboxy ibuprofen glucuronide [cytosol] + H+ [cytosol]

282. beta-glucuronidase reaction product export,S-carboxy ibuprofen, periplasmatic
   S-carboxy ibuprofen [cytosol] -> S-carboxy ibuprofen [periplasm]

283. S-carboxy ibuprofen diffusion extracellular to periplasm
   S-carboxy ibuprofen [extracellular space] <-> S-carboxy ibuprofen [periplasm]

284. Cob(I)alamin diffusion extracellular to periplasm
   Cob(I)alamin [extracellular space] <-> Cob(I)alamin [periplasm]

285. Cob(1)alamin transport via ABC system, periplasmatic, EC 3.6.3.33
   ATP [cytosol] + Cob(I)alamin [periplasm] + H2O [cytosol] -> ADP [cytosol] + Cob(I)alamin [cytosol] + H+ [cytosol] + phosphate [cytosol]

286. Cobalamin secretion, periplasmatic
   Cob(I)alamin [cytosol] -> Cob(I)alamin [periplasm]

287. Cob(II)alamin diffusion extracellular to periplasm
   Cob(II)alamin [extracellular space] <-> Cob(II)alamin [periplasm]

288. Cob(II)alamin transport via ABC system, periplasmatic
   ATP [cytosol] + Cob(II)alamin [periplasm] + H2O [cytosol] -> ADP [cytosol] + Cob(II)alamin [cytosol] + H+ [cytosol] + phosphate [cytosol]

289. Carbamazepine Glucuronide diffusion extracellular to periplasm
   Carbamazepine Glucuronide [extracellular space] <-> Carbamazepine Glucuronide [periplasm]

290. Glucuronate transport in via proton symport Carbamazepine Glucuronide, periplasmatic
   Carbamazepine Glucuronide [periplasm] + H+ [periplasm] -> Carbamazepine Glucuronide [cytosol] + H+ [cytosol]

291. beta-glucuronidase reaction product export Carbamazepine, periplasmatic
   Carbamazepine [cytosol] -> Carbamazepine [periplasm]

292. Carbamazepine diffusion extracellular to periplasm
   Carbamazepine [extracellular space] <-> Carbamazepine [periplasm]

293. cadmium transport out via ABC system, periplasmatic
   ATP [cytosol] + Cadmium [cytosol] + H2O [cytosol] -> ADP [cytosol] + Cadmium [periplasm] + H+ [cytosol] + phosphate [cytosol]

294. Cadmium diffusion extracellular to periplasm
   Cadmium [extracellular space] <-> Cadmium [periplasm]

295. CD6168 Glucuronide diffusion extracellular to periplasm
   CD6168 Glucuronide [extracellular space] <-> CD6168 Glucuronide [periplasm]

296. Glucuronate transport in via proton symport CD6168 Glucuronide, periplasmatic
   CD6168 Glucuronide [periplasm] + H+ [periplasm] -> CD6168 Glucuronide [cytosol] + H+ [cytosol]

297. beta-glucuronidase reaction product export CD6168, periplasmatic
   CD6168 [cytosol] -> CD6168 [periplasm]

298. CD6168 diffusion extracellular to periplasm
   CD6168 [extracellular space] <-> CD6168 [periplasm]

299. L-cysteinylglycine diffusion extracellular to periplasm
   L-cysteinylglycine [extracellular space] <-> L-cysteinylglycine [periplasm]

300. L-cysteinylglycine transport via ABC system, periplasmatic
   ATP [cytosol] + L-cysteinylglycine [periplasm] + H2O [cytosol] -> ADP [cytosol] + L-cysteinylglycine [cytosol] + H+ [cytosol] + phosphate [cytosol]

301. Chloramphenicol 3-Glucuronide diffusion extracellular to periplasm
   Chloramphenicol 3-Glucuronide [extracellular space] <-> Chloramphenicol 3-Glucuronide [periplasm]

302. Glucuronate transport in via proton symport Chloramphenicol 3-Glucuronide, periplasmatic
   Chloramphenicol 3-Glucuronide [periplasm] + H+ [periplasm] -> Chloramphenicol 3-Glucuronide [cytosol] + H+ [cytosol]

303. beta-glucuronidase reaction product export Chloramphenicol, periplasmatic
   Chloramphenicol [cytosol] -> Chloramphenicol [periplasm]

304. Chloramphenicol diffusion extracellular to periplasm
   Chloramphenicol [extracellular space] <-> Chloramphenicol [periplasm]

305. Choline diffusion extracellular to periplasm
   Choline [extracellular space] <-> Choline [periplasm]

306. choline transport via proton symport, reversible, periplasmatic
   Choline [periplasm] + H+ [periplasm] <-> Choline [cytosol] + H+ [cytosol]

307. Citrate diffusion extracellular to periplasm
   Citrate [extracellular space] <-> Citrate [periplasm]

308. Citrate transport via succinate antiport, periplasmatic
   Citrate [periplasm] + Succinate [cytosol] <-> Citrate [cytosol] + Succinate [periplasm]

309. succinate transport via proton symport (2 H), periplasmatic
   2 H+ [periplasm] + Succinate [periplasm] -> 2 H+ [cytosol] + Succinate [cytosol]

310. succinate transport via proton symport, periplasmatic
   H+ [periplasm] + Succinate [periplasm] <-> H+ [cytosol] + Succinate [cytosol]

311. Succintate transport via proton symport (3 H), periplasmatic
   3 H+ [periplasm] + Succinate [periplasm] -> 3 H+ [cytosol] + Succinate [cytosol]

312. Succinate diffusion extracellular to periplasm
   Succinate [extracellular space] <-> Succinate [periplasm]

313. Carboxycelecoxib Glucuronide diffusion extracellular to periplasm
   Carboxycelecoxib Glucuronide [extracellular space] <-> Carboxycelecoxib Glucuronide [periplasm]

314. Glucuronate transport in via proton symport Carboxycelecoxib Glucuronide, periplasmatic
   Carboxycelecoxib Glucuronide [periplasm] + H+ [periplasm] -> Carboxycelecoxib Glucuronide [cytosol] + H+ [cytosol]

315. beta-glucuronidase reaction product export Carboxycelecoxib, periplasmatic
   Carboxycelecoxib [cytosol] -> Carboxycelecoxib [periplasm]

316. Carboxycelecoxib diffusion extracellular to periplasm
   Carboxycelecoxib [extracellular space] <-> Carboxycelecoxib [periplasm]

317. Celecoxib Glucuronide diffusion extracellular to periplasm
   Celecoxib Glucuronide [extracellular space] <-> Celecoxib Glucuronide [periplasm]

318. Glucuronate transport in via proton symport Celecoxib Glucuronide, periplasmatic
   Celecoxib Glucuronide [periplasm] + H+ [periplasm] -> Celecoxib Glucuronide [cytosol] + H+ [cytosol]

319. beta-glucuronidase reaction product export Celecoxib, periplasmatic
   Celecoxib [cytosol] -> Celecoxib [periplasm]

320. Celecoxib diffusion extracellular to periplasm
   Celecoxib [extracellular space] <-> Celecoxib [periplasm]

321. beta-glucuronidase reaction product export Clopidogrel Carboxylic Acid, periplasmatic
   Clopidogrel Carboxylic Acid [cytosol] -> Clopidogrel Carboxylic Acid [periplasm]

322. Clopidogrel Carboxylic Acid diffusion extracellular to periplasm
   Clopidogrel Carboxylic Acid [extracellular space] <-> Clopidogrel Carboxylic Acid [periplasm]

323. Clopidogrel Acyl-Beta-D-Glucuronide diffusion extracellular to periplasm
   Clopidogrel Acyl-Beta-D-Glucuronide [extracellular space] <-> Clopidogrel Acyl-Beta-D-Glucuronide [periplasm]

324. Glucuronate transport in via proton symport Clopidogrel Acyl-Beta-D-Glucuronide, periplasmatic
   Clopidogrel Acyl-Beta-D-Glucuronide [periplasm] + H+ [periplasm] -> Clopidogrel Acyl-Beta-D-Glucuronide [cytosol] + H+ [cytosol]

325. Chloride diffusion extracellular to periplasm
   Chloride [extracellular space] <-> Chloride [periplasm]

326. Major Facilitator(MFS) TCDB:2.A.1.14.6, periplasmatic
   Chloride [periplasm] <-> Chloride [cytosol]

327. carbon dioxide diffusion extracellular to periplasm
   CO2 [extracellular space] <-> CO2 [periplasm]

328. CO2 Transporter via Diffusion, periplasmatic
   CO2 [periplasm] <-> CO2 [cytosol]

329. Co2+ diffusion extracellular to periplasm
   Co2+ [extracellular space] <-> Co2+ [periplasm]

330. cobalt transport in/out via permease (no H+), periplasmatic
   Co2+ [cytosol] <-> Co2+ [periplasm]

331. beta-glucuronidase reaction product export cerivastatin-M1, periplasmatic
   cerivastatin-M1 [cytosol] -> cerivastatin-M1 [periplasm]

332. cerivastatin-M1 diffusion extracellular to periplasm
   cerivastatin-M1 [extracellular space] <-> cerivastatin-M1 [periplasm]

333. beta-glucuronidase reaction product export cerivastatin-M23, periplasmatic
   cerivastatin-M23 [cytosol] -> cerivastatin-M23 [periplasm]

334. cerivastatin-M23 diffusion extracellular to periplasm
   cerivastatin-M23 [extracellular space] <-> cerivastatin-M23 [periplasm]

335. Cu2+ diffusion extracellular to periplasm
   Cu2+ [extracellular space] <-> Cu2+ [periplasm]

336. Copper transport via ABC system, periplasmatic
   ATP [cytosol] + Cu2+ [periplasm] + H2O [cytosol] -> ADP [cytosol] + Cu2+ [cytosol] + H+ [cytosol] + phosphate [cytosol]

337. Copper export via ATPase, periplasmatic
   ATP [cytosol] + Cu2+ [cytosol] + H2O [cytosol] -> ADP [cytosol] + Cu2+ [periplasm] + H+ [cytosol] + phosphate [cytosol]

338. cerivastatin-M1-glucuronide diffusion extracellular to periplasm
   cerivastatin-M1-glucuronide [extracellular space] <-> cerivastatin-M1-glucuronide [periplasm]

339. Glucuronate transport in via proton symport cerivastatin-M1-glucuronide, periplasmatic
   cerivastatin-M1-glucuronide [periplasm] + H+ [periplasm] -> cerivastatin-M1-glucuronide [cytosol] + H+ [cytosol]

340. cerivastatin-M23-glucuronide diffusion extracellular to periplasm
   cerivastatin-M23-glucuronide [extracellular space] <-> cerivastatin-M23-glucuronide [periplasm]

341. Glucuronate transport in via proton symport cerivastatin-M23-glucuronide, periplasmatic
   cerivastatin-M23-glucuronide [periplasm] + H+ [periplasm] -> cerivastatin-M23-glucuronide [cytosol] + H+ [cytosol]

342. L-cysteine diffusion extracellular to periplasm
   L-cysteine [extracellular space] <-> L-cysteine [periplasm]

343. L-cysteine reversible transport via proton symport, periplasmatic
   L-cysteine [periplasm] + H+ [periplasm] <-> L-cysteine [cytosol] + H+ [cytosol]

344. Cytidine diffusion extracellular to periplasm
   Cytidine [extracellular space] <-> Cytidine [periplasm]

345. cytidine transport in via proton symport, periplasmatic
   Cytidine [periplasm] + H+ [periplasm] -> Cytidine [cytosol] + H+ [cytosol]

346. Cytidine Transport in via Sodium Symport, periplasmatic
   Cytidine [periplasm] + Sodium [periplasm] -> Cytidine [cytosol] + Sodium [cytosol]

347. Clonazepam diffusion extracellular to periplasm
   Clonazepam [extracellular space] <-> Clonazepam [periplasm]

348. Deaminated Amiodarone Glucuronide (M14) diffusion extracellular to periplasm
   Deaminated Amiodarone Glucuronide (M14) [extracellular space] <-> Deaminated Amiodarone Glucuronide (M14) [periplasm]

349. Glucuronate transport in via proton symport Deaminated Amiodarone Glucuronide (M14), periplasmatic
   Deaminated Amiodarone Glucuronide (M14) [periplasm] + H+ [periplasm] -> Deaminated Amiodarone Glucuronide (M14) [cytosol] + H+ [cytosol]

350. beta-glucuronidase reaction product export Deaminated Amiodarone (M5), periplasmatic
   Deaminated Amiodarone (M5) [cytosol] -> Deaminated Amiodarone (M5) [periplasm]

351. Deaminated Amiodarone (M5) diffusion extracellular to periplasm
   Deaminated Amiodarone (M5) [extracellular space] <-> Deaminated Amiodarone (M5) [periplasm]

352. 2-deoxyadenosine diffusion extracellular to periplasm
   2-deoxyadenosine [extracellular space] <-> 2-deoxyadenosine [periplasm]

353. deoxyadenosine transport in via proton symport reversible, periplasmatic
   2-deoxyadenosine [periplasm] + H+ [periplasm] <-> 2-deoxyadenosine [cytosol] + H+ [cytosol]

354. Diclofenac Acyl Glucuronide diffusion extracellular to periplasm
   Diclofenac Acyl Glucuronide [extracellular space] <-> Diclofenac Acyl Glucuronide [periplasm]

355. Glucuronate transport in via proton symport Diclofenac Acyl Glucuronide, periplasmatic
   Diclofenac Acyl Glucuronide [periplasm] + H+ [periplasm] -> Diclofenac Acyl Glucuronide [cytosol] + H+ [cytosol]

356. beta-glucuronidase reaction product export Diclofenac, periplasmatic
   Diclofenac [cytosol] -> Diclofenac [periplasm]

357. Diclofenac diffusion extracellular to periplasm
   Diclofenac [extracellular space] <-> Diclofenac [periplasm]

358. Deoxycytidine diffusion extracellular to periplasm
   Deoxycytidine [extracellular space] <-> Deoxycytidine [periplasm]

359. deoxycytidine transport in via proton symport reversible, periplasmatic
   Deoxycytidine [periplasm] + H+ [periplasm] <-> Deoxycytidine [cytosol] + H+ [cytosol]

360. Di-N-Desethylamiodarone Glucuronide Conjugate (DDEA_Glc)  diffusion extracellular to periplasm
   Di-N-Desethylamiodarone Glucuronide Conjugate (DDEA_Glc) [extracellular space] <-> Di-N-Desethylamiodarone Glucuronide Conjugate (DDEA_Glc) [periplasm]

361. Glucuronate transport in via proton symport Di-N-Desethylamiodarone Glucuronide Conjugate (DDEA_Glc), periplasmatic
   Di-N-Desethylamiodarone Glucuronide Conjugate (DDEA_Glc) [periplasm] + H+ [periplasm] -> Di-N-Desethylamiodarone Glucuronide Conjugate (DDEA_Glc) [cytosol] + H+ [cytosol]

362. beta-glucuronidase reaction product export Di-N-Desethylamiodarone (DDEA), periplasmatic
   Di-N-Desethylamiodarone (DDEA) [cytosol] -> Di-N-Desethylamiodarone (DDEA) [periplasm]

363. Di-N-Desethylamiodarone (DDEA)  diffusion extracellular to periplasm
   Di-N-Desethylamiodarone (DDEA) [extracellular space] <-> Di-N-Desethylamiodarone (DDEA) [periplasm]

364. Desmethylastemozole Glucuronide diffusion extracellular to periplasm
   Desmethylastemozole Glucuronide [extracellular space] <-> Desmethylastemozole Glucuronide [periplasm]

365. Glucuronate transport in via proton symport Desmethylastemozole Glucuronide, periplasmatic
   Desmethylastemozole Glucuronide [periplasm] + H+ [periplasm] -> Desmethylastemozole Glucuronide [cytosol] + H+ [cytosol]

366. beta-glucuronidase reaction product export Desmethylastemizole, periplasmatic
   Desmethylastemizole [cytosol] -> Desmethylastemizole [periplasm]

367. Desmethylastemizole diffusion extracellular to periplasm
   Desmethylastemizole [extracellular space] <-> Desmethylastemizole [periplasm]

368. Gemcitabine diffusion extracellular to periplasm
   Gemcitabine [extracellular space] <-> Gemcitabine [periplasm]

369. Cytidine Deaminase (Gemcitabine), periplasmatic
   Gemcitabine + H2O + H+ -> 2,2-Difluorodeoxyuridine + Ammonium  (periplasm)

370. 2,2-Difluorodeoxyuridine diffusion extracellular to periplasm
   2,2-Difluorodeoxyuridine [extracellular space] <-> 2,2-Difluorodeoxyuridine [periplasm]

371. Deoxyguanosine diffusion extracellular to periplasm
   Deoxyguanosine [extracellular space] <-> Deoxyguanosine [periplasm]

372. deoxyguanosine transport in via proton symport, periplasmatic
   Deoxyguanosine [periplasm] + H+ [periplasm] -> Deoxyguanosine [cytosol] + H+ [cytosol]

373. Digoxin 16-Glucuronide diffusion extracellular to periplasm
   Digoxin 16-Glucuronide [extracellular space] <-> Digoxin 16-Glucuronide [periplasm]

374. Glucuronate transport in via proton symport Digoxin 16-Glucuronide, periplasmatic
   Digoxin 16-Glucuronide [periplasm] + H+ [periplasm] -> Digoxin 16-Glucuronide [cytosol] + H+ [cytosol]

375. beta-glucuronidase reaction product export Digoxin, periplasmatic
   Digoxin [cytosol] -> Digoxin [periplasm]

376. Digoxin diffusion extracellular to periplasm
   Digoxin [extracellular space] <-> Digoxin [periplasm]

377. Deoxyinosine diffusion extracellular to periplasm
   Deoxyinosine [extracellular space] <-> Deoxyinosine [periplasm]

378. deoxyinosine transport in via proton symport, periplasmatic
   Deoxyinosine [periplasm] + H+ [periplasm] -> Deoxyinosine [cytosol] + H+ [cytosol]

379. Deleobuvir Glucuronide diffusion extracellular to periplasm
   Deleobuvir Glucuronide [extracellular space] <-> Deleobuvir Glucuronide [periplasm]

380. Glucuronate transport in via proton symport Deleobuvir Glucuronide, periplasmatic
   Deleobuvir Glucuronide [periplasm] + H+ [periplasm] -> Deleobuvir Glucuronide [cytosol] + H+ [cytosol]

381. beta-glucuronidase reaction product export Deleobuvir, periplasmatic
   Deleobuvir [cytosol] -> Deleobuvir [periplasm]

382. Deleobuvir diffusion extracellular to periplasm
   Deleobuvir [extracellular space] <-> Deleobuvir [periplasm]

383. Dimethyl sulfoxide diffusion extracellular to periplasm
   Dimethyl sulfoxide [extracellular space] <-> Dimethyl sulfoxide [periplasm]

384. Dimethyl sulfide diffusion extracellular to periplasm
   Dimethyl sulfide [extracellular space] <-> Dimethyl sulfide [periplasm]

385. beta-glucuronidase reaction product export 5-O-Desmethyl Donepezil, periplasmatic
   5-O-Desmethyl Donepezil [cytosol] -> 5-O-Desmethyl Donepezil [periplasm]

386. 5-O-Desmethyl Donepezil diffusion extracellular to periplasm
   5-O-Desmethyl Donepezil [extracellular space] <-> 5-O-Desmethyl Donepezil [periplasm]

387. beta-glucuronidase reaction product export 6-O-Desmethyldonepezil, periplasmatic
   6-O-Desmethyldonepezil [cytosol] -> 6-O-Desmethyldonepezil [periplasm]

388. 6-O-Desmethyldonepezil diffusion extracellular to periplasm
   6-O-Desmethyldonepezil [extracellular space] <-> 6-O-Desmethyldonepezil [periplasm]

389. Donepezil Metabolite M11 diffusion extracellular to periplasm
   Donepezil Metabolite M11 [extracellular space] <-> Donepezil Metabolite M11 [periplasm]

390. Glucuronate transport in via proton symport Donepezil Metabolite M11, periplasmatic
   Donepezil Metabolite M11 [periplasm] + H+ [periplasm] -> Donepezil Metabolite M11 [cytosol] + H+ [cytosol]

391. Donepezil Metabolite M12 diffusion extracellular to periplasm
   Donepezil Metabolite M12 [extracellular space] <-> Donepezil Metabolite M12 [periplasm]

392. Glucuronate transport in via proton symport Donepezil Metabolite M12, periplasmatic
   Donepezil Metabolite M12 [periplasm] + H+ [periplasm] -> Donepezil Metabolite M12 [cytosol] + H+ [cytosol]

393. Donepezil Metabolite M13 diffusion extracellular to periplasm
   Donepezil Metabolite M13 [extracellular space] <-> Donepezil Metabolite M13 [periplasm]

394. Glucuronate transport in via proton symport Donepezil Metabolite M13, periplasmatic
   Donepezil Metabolite M13 [periplasm] + H+ [periplasm] -> Donepezil Metabolite M13 [cytosol] + H+ [cytosol]

395. Donepezil Metabolite M14 diffusion extracellular to periplasm
   Donepezil Metabolite M14 [extracellular space] <-> Donepezil Metabolite M14 [periplasm]

396. Glucuronate transport in via proton symport Donepezil Metabolite M14, periplasmatic
   Donepezil Metabolite M14 [periplasm] + H+ [periplasm] -> Donepezil Metabolite M14 [cytosol] + H+ [cytosol]

397. beta-glucuronidase reaction product export Donepezil Metabolite M9, periplasmatic
   Donepezil Metabolite M9 [cytosol] -> Donepezil Metabolite M9 [periplasm]

398. Donepezil Metabolite M9 diffusion extracellular to periplasm
   Donepezil Metabolite M9 [extracellular space] <-> Donepezil Metabolite M9 [periplasm]

399. Etravarine Dihydroxylated Glucuronide diffusion extracellular to periplasm
   Etravarine Dihydroxylated Glucuronide [extracellular space] <-> Etravarine Dihydroxylated Glucuronide [periplasm]

400. Glucuronate transport in via proton symport Etravarine Dihydroxylated Glucuronide, periplasmatic
   Etravarine Dihydroxylated Glucuronide [periplasm] + H+ [periplasm] -> Etravarine Dihydroxylated Glucuronide [cytosol] + H+ [cytosol]

401. beta-glucuronidase reaction product export Etravarine Dihydroxylated (M4  M5  M6), periplasmatic
   Etravarine Dihydroxylated (M4, M5, M6) [cytosol] -> Etravarine Dihydroxylated (M4, M5, M6) [periplasm]

402. Etravarine Dihydroxylated (M4, M5, M6) diffusion extracellular to periplasm
   Etravarine Dihydroxylated (M4, M5, M6) [extracellular space] <-> Etravarine Dihydroxylated (M4, M5, M6) [periplasm]

403. Dihydroxyvoriconazole Glucuronide diffusion extracellular to periplasm
   Dihydroxyvoriconazole Glucuronide [extracellular space] <-> Dihydroxyvoriconazole Glucuronide [periplasm]

404. Glucuronate transport in via proton symport Dihydroxyvoriconazole Glucuronide, periplasmatic
   Dihydroxyvoriconazole Glucuronide [periplasm] + H+ [periplasm] -> Dihydroxyvoriconazole Glucuronide [cytosol] + H+ [cytosol]

405. beta-glucuronidase reaction product export Dihydroxyvoriconazole, periplasmatic
   Dihydroxyvoriconazole [cytosol] -> Dihydroxyvoriconazole [periplasm]

406. Dihydroxyvoriconazole diffusion extracellular to periplasm
   Dihydroxyvoriconazole [extracellular space] <-> Dihydroxyvoriconazole [periplasm]

Subsystem: Transport, periplasmatic